A KEGG organism pathway
Organism: Staphylococcus aureus subsp. aureus ST228/15532 (MRSA) (Prokaryotes > Bacteria > Bacilli > Staphylococcus) (part 2 of 2)
The steps and any description are KEGG's general ones. This genome's genes are matched to them by orthology.

[Further reactions]
L-Arogenate <=> L-Phenylalanine. L-Arogenate <=> L-Phenylalanine + H2O + CO2 (R00691, EC 4.2.1.51). Catalysed by prephenate dehydratase: SAI3T3_1014530.
trans,trans-Farnesyl diphosphate <=> di-trans,poly-cis-Undecaprenyl diphosphate. trans,trans-Farnesyl diphosphate + 8 Isopentenyl diphosphate <=> di-trans,poly-cis-Undecaprenyl diphosphate + 8 Diphosphate (R06447, EC 2.5.1.31). Catalysed by undecaprenyl diphosphate synthase: uppS (SAI3T3_1009040).
trans,trans-Farnesyl diphosphate <=> all-trans-Heptaprenyl diphosphate. trans,trans-Farnesyl diphosphate + 4 Isopentenyl diphosphate <=> all-trans-Heptaprenyl diphosphate + 4 Diphosphate (R09247, EC 2.5.1.30). Catalysed by heptaprenyl diphosphate synthase component 1: SAI3T3_1010650; heptaprenyl diphosphate synthase component 2: gerCC (SAI3T3_1010630).
Acyl-carrier protein + Malonyl-CoA <=> Malonyl-[acyl-carrier protein]. Malonyl-CoA + Acyl-carrier protein <=> CoA + Malonyl-[acyl-carrier protein] (R01626, EC 2.3.1.39). Catalysed by [acyl-carrier-protein] S-malonyltransferase: fabD (SAI3T3_1008780).
Acetyl-CoA <=> Malonyl-CoA. ATP + Acetyl-CoA + HCO3- <=> ADP + Orthophosphate + Malonyl-CoA (R00742, EC 6.4.1.2). Catalysed by acetyl-CoA carboxylase, biotin carboxylase subunit: accC (SAI3T3_1011080), accC_1 (SAI3T3_1011670); acetyl-CoA carboxylase carboxyl transferase subunit alpha: accA (SAI3T3_1012390); acetyl-CoA carboxylase carboxyl transferase subunit beta: accD (SAI3T3_1012400); acetyl-CoA carboxylase biotin carboxyl carrier protein: accB (SAI3T3_1011090).
Acetaldehyde <=> Acetate. Acetaldehyde + NAD+ + H2O <=> Acetate + NADH + H+ (R00710, EC 1.2.1.3). Catalysed by aldehyde dehydrogenase (NAD+): SAI3T3_1001200, aldA (SAI3T3_1015630).
Acetate <=> Acetyl-CoA. ATP + Acetate + CoA <=> AMP + Diphosphate + Acetyl-CoA (R00235, EC 6.2.1.1). Catalysed by acetyl-CoA synthetase: acs (SAI3T3_1012700), SAI3T3_1019480.
Propanoyl-CoA + Acetyl-CoA <=> 2-Methylacetoacetyl-CoA. Propanoyl-CoA + Acetyl-CoA <=> CoA + 2-Methylacetoacetyl-CoA (R00927, EC 2.3.1.16). Catalysed by acetyl-CoA acyltransferase: SAI3T3_1001760.
Malonyl-CoA <=> Dodecanoyl-[acyl-carrier protein]. Malonyl-CoA + Acetyl-CoA <=> Dodecanoyl-[acyl-carrier protein] (R11671). Catalysed by 3-oxoacyl-[acyl-carrier protein] reductase: fabG (SAI3T3_1008790), SAI3T3_1009210; enoyl-[acyl-carrier protein] reductase I: fabI (SAI3T3_1007140); [acyl-carrier-protein] S-malonyltransferase: fabD.
Oxaloacetate <=> Phosphoenolpyruvate. ATP + Oxaloacetate <=> ADP + Phosphoenolpyruvate + CO2 (R00341, EC 4.1.1.49). Catalysed by phosphoenolpyruvate carboxykinase (ATP): pckA (SAI3T3_1013120).
Phosphoenolpyruvate + Glycerone <=> Pyruvate + Glycerone phosphate (R01012, EC 2.7.1.121). Catalysed by phosphoenolpyruvate---glycerone phosphotransferase subunit DhaK: SAI3T3_1005030.
sn-Glycerol 1-phosphate <=> Heptaprenylglyceryl phosphate. sn-Glycerol 1-phosphate + all-trans-Heptaprenyl diphosphate <=> Heptaprenylglyceryl phosphate + Diphosphate (R12699, EC 2.5.1.-). Catalysed by heptaprenylglyceryl phosphate synthase: pcrB (SAI3T3_1014460).
Heptaprenylglycerol <=> Diacetylheptaprenylglycerol. Heptaprenylglycerol + 2 Acetyl-CoA <=> Diacetylheptaprenylglycerol + 2 CoA (R12701, EC 2.3.1.-). Catalysed by heptaprenylglycerol acetyltransferase: SAI3T3_1005960.
Pyruvate <=> Phosphoenolpyruvate. ATP + Pyruvate <=> ADP + Phosphoenolpyruvate (R00200, EC 2.7.1.40). Catalysed by pyruvate kinase: pykA (SAI3T3_1012370).
Pyruvate <=> Acetyl-CoA. Pyruvate + CoA + NAD+ <=> Acetyl-CoA + CO2 + NADH + H+ (R00209, EC 1.2.1.104). Catalysed by pyruvate dehydrogenase E1 component subunit alpha: SAI3T3_1007770; pyruvate dehydrogenase E1 component subunit beta: pdhB (SAI3T3_1007780); dihydrolipoyl dehydrogenase: pdhD, SAI3T3_1011040; pyruvate dehydrogenase E2 component (dihydrolipoyllysine-residue acetyltransferase): pdhC (SAI3T3_1007790).
Pyruvate <=> Acetyl-CoA. 2 Reduced ferredoxin + Acetyl-CoA + CO2 + 2 H+ <=> 2 Oxidized ferredoxin + Pyruvate + CoA (R01196, EC 1.2.7.11). Catalysed by 2-oxoglutarate/2-oxoacid ferredoxin oxidoreductase subunit alpha: SAI3T3_1009280; 2-oxoglutarate/2-oxoacid ferredoxin oxidoreductase subunit beta: SAI3T3_1009290.
L-Tyrosine <=> 3-(4-Hydroxyphenyl)pyruvate. L-Tyrosine + 2-Oxoglutarate <=> 3-(4-Hydroxyphenyl)pyruvate + L-Glutamate (R00734, EC 2.6.1.9). Catalysed by histidinol-phosphate aminotransferase: hisC2, SAI3T3_1020090.
Dimethylallyl diphosphate <=> tRNA containing 6-isopentenyladenosine. Dimethylallyl diphosphate + tRNA adenine <=> Diphosphate + tRNA containing 6-isopentenyladenosine (R01122, EC 2.5.1.75). Catalysed by tRNA dimethylallyltransferase: miaA (SAI3T3_1009390).
(S)-2-Acetolactate <=> (R)-Acetoin. (S)-2-Acetolactate <=> (R)-Acetoin + CO2 (R02948, EC 4.1.1.5). Catalysed by acetolactate decarboxylase: budA1 (SAI3T3_1016420), SAI3T3_1019420.
Diacetyl <=> (S)-Acetoin. Diacetyl + NADH + H+ <=> (S)-Acetoin + NAD+ (R09078, EC 1.1.1.304). Catalysed by meso-butanediol dehydrogenase / (S,S)-butanediol dehydrogenase / diacetyl reductase: SAI3T3_1000820.
2-Oxoglutarate <=> Succinyl-CoA. 2 Reduced ferredoxin + Succinyl-CoA + CO2 + 2 H+ <=> 2 Oxidized ferredoxin + 2-Oxoglutarate + CoA (R01197, EC 1.2.7.11, 1.2.7.3). Catalysed by 2-oxoglutarate/2-oxoacid ferredoxin oxidoreductase subunit alpha: SAI3T3_1009280; 2-oxoglutarate/2-oxoacid ferredoxin oxidoreductase subunit beta: SAI3T3_1009290.
2-Oxoglutarate <=> Succinyl-CoA. 2-Oxoglutarate + CoA + NAD+ <=> Succinyl-CoA + CO2 + NADH + H+ (R08549, EC 1.2.1.105). Catalysed by 2-oxoglutarate dehydrogenase E1 component: sucA (SAI3T3_1010220); dihydrolipoyl dehydrogenase: pdhD, SAI3T3_1011040; 2-oxoglutarate dehydrogenase E2 component (dihydrolipoamide succinyltransferase): odhB (SAI3T3_1010210).
L-Glutamate <=> 2-Oxoglutarate. 2 L-Glutamate + NADP+ <=> L-Glutamine + 2-Oxoglutarate + NADPH + H+ (R00114, EC 1.4.1.13). Catalysed by glutamate synthase (NADPH) large chain: gltB (SAI3T3_1003450); glutamate synthase (NADPH) small chain: gltD (SAI3T3_1003460).
L-Glutamate <=> N-Acetyl-L-glutamate. Acetyl-CoA + L-Glutamate <=> CoA + N-Acetyl-L-glutamate (R00259, EC 2.3.1.1). Catalysed by glutamate N-acetyltransferase / amino-acid N-acetyltransferase: argJ (SAI3T3_1001330).
N-Acetyl-L-glutamate <=> N-Acetyl-L-glutamate 5-phosphate. ATP + N-Acetyl-L-glutamate <=> ADP + N-Acetyl-L-glutamate 5-phosphate (R02649, EC 2.7.2.8). Catalysed by acetylglutamate kinase: argB (SAI3T3_1001320).
Uroporphyrinogen I <=> Coproporphyrinogen I. Uroporphyrinogen I <=> Coproporphyrinogen I + 4 CO2 (R04972, EC 4.1.1.37). Catalysed by uroporphyrinogen decarboxylase: hemE.
Coproporphyrinogen III <=> Coproporphyrin III. Coproporphyrinogen III + 3 Oxygen <=> Coproporphyrin III + 3 Hydrogen peroxide (R04178, EC 1.3.3.15). Catalysed by protoporphyrinogen/coproporphyrinogen III oxidase: hemY.
Heme <=> Heme O. Heme + H2O + trans,trans-Farnesyl diphosphate <=> Heme O + Diphosphate (R07411, EC 2.5.1.141). Catalysed by heme o synthase: ctaB (SAI3T3_1007950).
Heme O <=> Heme A. Heme O + H2O + 2 Acceptor <=> Heme A + 2 Reduced acceptor (R07412, EC 1.17.99.9). Catalysed by heme a synthase: ctaA (SAI3T3_1007940).
3-Phospho-D-glycerate <=> 3-Phospho-D-glyceroyl phosphate. ATP + 3-Phospho-D-glycerate <=> ADP + 3-Phospho-D-glyceroyl phosphate (R01512, EC 2.7.2.3). Catalysed by phosphoglycerate kinase: pgk (SAI3T3_1006080).
3-Phospho-D-glycerate <=> 3-Phosphonooxypyruvate. 3-Phospho-D-glycerate + NAD+ <=> 3-Phosphonooxypyruvate + NADH + H+ (R01513, EC 1.1.1.95). Catalysed by D-3-phosphoglycerate dehydrogenase / 2-oxoglutarate reductase: serA (SAI3T3_1012610).
L-Serine <=> Pyruvate. L-Serine <=> Pyruvate + Ammonia (R00220, EC 4.3.1.17, 4.3.1.19). Catalysed by L-serine dehydratase: SAI3T3_1018850, SAI3T3_1018860; threonine dehydratase: SAI3T3_1010390, SAI3T3_1015150.
L-Cystathionine <=> L-Cysteine. L-Cystathionine + H2O <=> L-Cysteine + Ammonia + 2-Oxobutanoate (R01001, EC 4.4.1.1). Catalysed by cystathionine gamma-lyase / homocysteine desulfhydrase: yrhB (SAI3T3_1003360).
L-Cystathionine <=> L-Homocysteine. L-Cystathionine + H2O <=> L-Homocysteine + Ammonia + Pyruvate (R01286, EC 4.4.1.13). Catalysed by cysteine-S-conjugate beta-lyase: SAI3T3_1002760.
L-Homocysteine <=> L-Methionine. 5-Methyltetrahydrofolate + L-Homocysteine <=> Tetrahydrofolate + L-Methionine (R00946, EC 2.1.1.13). Catalysed by methionine synthase / methylenetetrahydrofolate reductase (NADH): SAI3T3_1002750.
2-(2'-Methylthio)ethylmalic acid <=> 3-(2'-Methylthio)ethylmalic acid (R08620, EC 4.2.1.170). Catalysed by 3-isopropylmalate/(R)-2-methylmalate dehydratase large subunit: leuC.
2-Oxo-5-methylthiopentanoic acid <=> Homomethionine. 2-Oxo-5-methylthiopentanoic acid + L-Amino acid <=> Homomethionine + 2-Oxo acid (R08622, EC 2.6.1.-). Catalysed by branched-chain amino acid aminotransferase: ilvE.
L-Homocysteine <=> L-Methionine. 5-Methyltetrahydropteroyltri-L-glutamate + L-Homocysteine <=> Tetrahydropteroyltri-L-glutamate + L-Methionine (R04405, EC 2.1.1.14). Catalysed by 5-methyltetrahydropteroyltriglutamate--homocysteine methyltransferase: metE (SAI3T3_1002740).
D-Glycerate <=> 2-Phospho-D-glycerate. D-Glycerate + ATP <=> 2-Phospho-D-glycerate + ADP (R08572, EC 2.7.1.165). Catalysed by glycerate 2-kinase: SAI3T3_1005770, glxK (SAI3T3_1018050).
2-Phospho-D-glycerate <=> Phosphoenolpyruvate. 2-Phospho-D-glycerate <=> Phosphoenolpyruvate + H2O (R00658, EC 4.2.1.11). Catalysed by enolase 1/2/3: eno (SAI3T3_1006110).
2-Phospho-D-glycerate <=> 3-Phospho-D-glycerate (R01518, EC 5.4.2.11, 5.4.2.12). Catalysed by 2,3-bisphosphoglycerate-dependent phosphoglycerate mutase: SAI3T3_1002850, gpm (SAI3T3_1017910); 2,3-bisphosphoglycerate-independent phosphoglycerate mutase: pgm (SAI3T3_1006100).
Ammonia <=> Carbamoyl phosphate. ATP + Ammonia + HCO3- <=> ADP + Carbamoyl phosphate + H2O (R00150, EC 2.7.2.2). Catalysed by carbamate kinase: SAI3T3_1008310, arcC2 (SAI3T3_1019690).
Ammonia <=> L-Glutamine. L-Glutamine + H2O <=> L-Glutamate + Ammonia (R00256, EC 3.5.1.2, 6.3.5.5). Catalysed by carbamoyl-phosphate synthase large subunit: carB; carbamoyl-phosphate synthase small subunit: pyrAA; phosphoribosylformylglycinamidine synthase subunit PurQ / glutaminase: purQ (SAI3T3_1007570).
L-Proline <=> (S)-1-Pyrroline-5-carboxylate. L-Proline + NAD+ <=> (S)-1-Pyrroline-5-carboxylate + NADH + H+ (R01248, EC 1.5.1.2). Catalysed by pyrroline-5-carboxylate reductase: SAI3T3_1010910.
L-Proline <=> (S)-1-Pyrroline-5-carboxylate. L-Proline + NADP+ <=> (S)-1-Pyrroline-5-carboxylate + NADPH + H+ (R01251, EC 1.5.1.2). Catalysed by pyrroline-5-carboxylate reductase: SAI3T3_1010910.
L-Proline <=> (S)-1-Pyrroline-5-carboxylate. L-Proline + Quinone <=> (S)-1-Pyrroline-5-carboxylate + Hydroquinone (R01253, EC 1.5.5.2). Catalysed by proline dehydrogenase: SAI3T3_1012970.
ATP + Glycerol <=> ADP + sn-Glycerol 3-phosphate (R00847, EC 2.7.1.30). Catalysed by glycerol kinase: glpK (SAI3T3_1009360).
Links D-Glyceraldehyde and D-Glycerate. D-Glyceraldehyde + NAD+ + H2O <=> D-Glycerate + NADH + H+ (R01752, EC 1.2.1.3). Catalysed by aldehyde dehydrogenase (NAD+): SAI3T3_1001200, aldA.
Links Triacylglycerol and 1,2-Diacyl-sn-glycerol. Triacylglycerol + H2O <=> 1,2-Diacyl-sn-glycerol + Fatty acid (R02250, EC 3.1.1.3). Catalysed by triacylglycerol lipase: SAI3T3_1002460, SAI3T3_1020030.
Phosphatidate <=> CDP-diacylglycerol. CTP + Phosphatidate <=> Diphosphate + CDP-diacylglycerol (R01799, EC 2.7.7.41). Catalysed by phosphatidate cytidylyltransferase: cdsA (SAI3T3_1009050).
Phosphatidate <=> 1-Acyl-sn-glycerol 3-phosphate. Phosphatidate + CoA <=> 1-Acyl-sn-glycerol 3-phosphate + Acyl-CoA (R02241, EC 2.3.1.51). Catalysed by 1-acyl-sn-glycerol-3-phosphate acyltransferase: SAI3T3_1012640.
1,2-Diacyl-sn-glycerol <=> Phosphatidate. ATP + 1,2-Diacyl-sn-glycerol <=> ADP + Phosphatidate (R02240, EC 2.7.1.107). Catalysed by diacylglycerol kinase (ATP): SAI3T3_1014390.
ADP <=> ATP. ATP + NDP <=> ADP + Nucleoside triphosphate (R00331, EC 2.7.4.6). Catalysed by nucleoside-diphosphate kinase: ndk (SAI3T3_1010620).
L-Ornithine <=> L-Glutamate 5-semialdehyde. L-Ornithine + 2-Oxoglutarate <=> L-Glutamate 5-semialdehyde + L-Glutamate (R00667, EC 2.6.1.13). Catalysed by ornithine--oxo-acid transaminase: rocD1 (SAI3T3_1001350), rocD (SAI3T3_1006690).
N-Acetyl-L-glutamate 5-semialdehyde <=> N-Acetyl-L-glutamate 5-phosphate. N-Acetyl-L-glutamate 5-semialdehyde + Orthophosphate + NADP+ <=> N-Acetyl-L-glutamate 5-phosphate + NADPH + H+ (R03443, EC 1.2.1.38). Catalysed by N-acetyl-gamma-glutamyl-phosphate reductase: argC (SAI3T3_1001340).
sn-Glycerol 3-phosphate <=> Glycerone phosphate. sn-Glycerol 3-phosphate + NAD+ <=> Glycerone phosphate + NADH + H+ (R00842, EC 1.1.1.94). Catalysed by glycerol-3-phosphate dehydrogenase (NAD(P)+): gpsA (SAI3T3_1010660).
sn-Glycerol 3-phosphate <=> Glycerone phosphate. sn-Glycerol 3-phosphate + NADP+ <=> Glycerone phosphate + NADPH + H+ (R00844, EC 1.1.1.94). Catalysed by glycerol-3-phosphate dehydrogenase (NAD(P)+): gpsA.
sn-Glycerol 3-phosphate <=> Glycerone phosphate. sn-Glycerol 3-phosphate + FAD <=> Glycerone phosphate + FADH2 (R00848, EC 1.1.5.3). Catalysed by glycerol-3-phosphate dehydrogenase: glpD (SAI3T3_1009370).
sn-Glycerol 3-phosphate <=> 1-Acyl-sn-glycerol 3-phosphate. Acyl phosphate + sn-Glycerol 3-phosphate <=> 1-Acyl-sn-glycerol 3-phosphate + Orthophosphate (R12241, EC 2.3.1.275). Catalysed by acyl phosphate:glycerol-3-phosphate acyltransferase: plsY (SAI3T3_1009720).
D-Ribulose 5-phosphate <=> D-Xylulose 5-phosphate (R01529, EC 5.1.3.1). Catalysed by ribulose-phosphate 3-epimerase: cfxE (SAI3T3_1008720).
2-Polyprenyl-6-methoxy-1,4-benzoquinone <=> 2-Polyprenyl-3-methyl-6-methoxy-1,4-benzoquinone. 2-Polyprenyl-6-methoxy-1,4-benzoquinone + S-Adenosyl-L-methionine <=> 2-Polyprenyl-3-methyl-6-methoxy-1,4-benzoquinone + S-Adenosyl-L-homocysteine (R08774). Catalysed by demethylmenaquinone methyltransferase / 2-methoxy-6-polyprenyl-1,4-benzoquinol methylase: ubiE.
D-Fructose 6-phosphate <=> D-Fructose 1,6-bisphosphate. ATP + D-Fructose 6-phosphate <=> ADP + D-Fructose 1,6-bisphosphate (R00756, EC 2.7.1.11). Catalysed by 6-phosphofructokinase 1: pfkA (SAI3T3_1012380).
D-Fructose 1,6-bisphosphate <=> Glycerone phosphate + D-Glyceraldehyde 3-phosphate (R01068, EC 4.1.2.13). Catalysed by fructose-bisphosphate aldolase, class I: fda (SAI3T3_1019460); fructose-bisphosphate aldolase, class II: SAI3T3_1015650.
D-Glyceraldehyde 3-phosphate <=> Glycerone phosphate (R01015, EC 5.3.1.1). Catalysed by triosephosphate isomerase (TIM): tpi (SAI3T3_1006090).
D-Glyceraldehyde 3-phosphate <=> 3-Phospho-D-glyceroyl phosphate. D-Glyceraldehyde 3-phosphate + Orthophosphate + NAD+ <=> 3-Phospho-D-glyceroyl phosphate + NADH + H+ (R01061, EC 1.2.1.12, 1.2.1.59). Catalysed by glyceraldehyde 3-phosphate dehydrogenase (phosphorylating): gap (SAI3T3_1006070); glyceraldehyde-3-phosphate dehydrogenase (NAD(P)+) (phosphorylating): gapB (SAI3T3_1012270).
D-Glyceraldehyde 3-phosphate <=> 3-Phospho-D-glyceroyl phosphate. D-Glyceraldehyde 3-phosphate + Orthophosphate + NADP+ <=> 3-Phospho-D-glyceroyl phosphate + NADPH + H+ (R01063, EC 1.2.1.59). Catalysed by glyceraldehyde-3-phosphate dehydrogenase (NAD(P)+) (phosphorylating): gapB.
D-Glyceraldehyde 3-phosphate + D-Fructose 6-phosphate <=> D-Erythrose 4-phosphate + D-Xylulose 5-phosphate. D-Fructose 6-phosphate + D-Glyceraldehyde 3-phosphate <=> D-Erythrose 4-phosphate + D-Xylulose 5-phosphate (R01067, EC 2.2.1.1). Catalysed by transketolase: tktA (SAI3T3_1009640).
D-Glyceraldehyde 3-phosphate + Sedoheptulose 7-phosphate <=> D-Xylulose 5-phosphate + D-Ribose 5-phosphate. Sedoheptulose 7-phosphate + D-Glyceraldehyde 3-phosphate <=> D-Ribose 5-phosphate + D-Xylulose 5-phosphate (R01641, EC 2.2.1.1). Catalysed by transketolase: tktA.
D-Ribose 5-phosphate <=> 5-Phospho-alpha-D-ribose 1-diphosphate. ATP + D-Ribose 5-phosphate <=> AMP + 5-Phospho-alpha-D-ribose 1-diphosphate (R01049, EC 2.7.6.1). Catalysed by ribose-phosphate pyrophosphokinase: prs (SAI3T3_1003710).
D-Ribose 5-phosphate <=> D-Ribulose 5-phosphate (R01056, EC 5.3.1.6). Catalysed by ribose 5-phosphate isomerase A: rpiA (SAI3T3_1017290).
D-Glyceraldehyde 3-phosphate + Sedoheptulose 7-phosphate <=> D-Erythrose 4-phosphate + D-Fructose 6-phosphate. Sedoheptulose 7-phosphate + D-Glyceraldehyde 3-phosphate <=> D-Erythrose 4-phosphate + D-Fructose 6-phosphate (R08575, EC 2.2.1.2). Catalysed by transaldolase: SAI3T3_1013070.
D-Fructose 6-phosphate <=> D-Fructose 1,6-bisphosphate. D-Fructose 1,6-bisphosphate + H2O <=> D-Fructose 6-phosphate + Orthophosphate (R00762, EC 3.1.3.11). Catalysed by fructose-1,6-bisphosphatase III: fbp (SAI3T3_1018730).
2-Oxoadipate <=> Glutaryl-CoA. 2-Oxoadipate + CoA + NAD+ <=> Glutaryl-CoA + CO2 + NADH + H+ (R01933, EC 1.2.1.-). Catalysed by dihydrolipoyl dehydrogenase: pdhD, SAI3T3_1011040; 2-oxoglutarate dehydrogenase E2 component (dihydrolipoamide succinyltransferase): odhB.
Glutaryl-CoA <=> Crotonoyl-CoA. Glutaryl-CoA + Electron-transferring flavoprotein <=> Crotonoyl-CoA + Reduced electron-transferring flavoprotein + CO2 (R02488, EC 1.3.8.6). Catalysed by glutaryl-CoA dehydrogenase: fadD (SAI3T3_1001780).
Indole <=> L-Tryptophan. L-Serine + Indole <=> L-Tryptophan + H2O (R00674, EC 4.2.1.20). Catalysed by tryptophan synthase alpha chain: trpA; tryptophan synthase beta chain: trpB.
2,3,4,5-Tetrahydrodipicolinate <=> N-Acetyl-L-2-amino-6-oxopimelate. 2,3,4,5-Tetrahydrodipicolinate + Acetyl-CoA + H2O <=> N-Acetyl-L-2-amino-6-oxopimelate + CoA (R04364, EC 2.3.1.89). Catalysed by tetrahydrodipicolinate N-acetyltransferase: dapH (SAI3T3_1010110).
L-Arginine <=> Urea + L-Ornithine. L-Arginine + H2O <=> L-Ornithine + Urea (R00551, EC 3.5.3.1). Catalysed by arginase: arg (SAI3T3_1015990).
L-Arginine <=> L-Citrulline. L-Arginine + H2O <=> L-Citrulline + Ammonia (R00552, EC 3.5.3.6). Catalysed by arginine deiminase: arcA (SAI3T3_1019720).
Prephenate <=> 3-(4-Hydroxyphenyl)pyruvate. Prephenate + NAD+ <=> 3-(4-Hydroxyphenyl)pyruvate + CO2 + NADH + H+ (R01728, EC 1.3.1.12). Catalysed by prephenate dehydrogenase: SAI3T3_1009820.
Isocitrate <=> Oxalosuccinate. Isocitrate + NADP+ <=> Oxalosuccinate + NADPH + H+ (R01899, EC 1.1.1.42). Catalysed by isocitrate dehydrogenase: citC (SAI3T3_1012340).
Oxalosuccinate <=> 2-Oxoglutarate. Oxalosuccinate <=> 2-Oxoglutarate + CO2 (R00268, EC 1.1.1.42). Catalysed by isocitrate dehydrogenase: citC.
(S)-Malate <=> Oxaloacetate. (S)-Malate + Quinone <=> Oxaloacetate + Hydroquinone (R00361, EC 1.1.5.4). Catalysed by malate dehydrogenase (quinone): mqo1 (SAI3T3_1017530), mqo2 (SAI3T3_1019470).
(S)-Malate <=> Fumarate. (S)-Malate <=> Fumarate + H2O (R01082, EC 4.2.1.2). Catalysed by fumarate hydratase, class II: SAI3T3_1013700.
D-Glucose 1-phosphate <=> alpha-D-Glucose 6-phosphate (R00959, EC 5.4.2.2). Catalysed by phosphoglucomutase: SAI3T3_1018550.
alpha-D-Glucose 6-phosphate <=> beta-D-Glucose 6-phosphate (R02739, EC 5.3.1.9). Catalysed by glucose-6-phosphate isomerase: SAI3T3_1006740.
beta-D-Glucose 6-phosphate <=> D-Glucono-1,5-lactone 6-phosphate. beta-D-Glucose 6-phosphate + NADP+ <=> D-Glucono-1,5-lactone 6-phosphate + NADPH + H+ (R02736, EC 1.1.1.363, 1.1.1.49). Catalysed by glucose-6-phosphate 1-dehydrogenase: SAI3T3_1010930.
D-Glucono-1,5-lactone 6-phosphate <=> 6-Phospho-D-gluconate. D-Glucono-1,5-lactone 6-phosphate + H2O <=> 6-Phospho-D-gluconate (R02035, EC 3.1.1.31). Catalysed by 6-phosphogluconolactonase: SAI3T3_1014590.
6-Phospho-D-gluconate <=> D-Ribulose 5-phosphate. 6-Phospho-D-gluconate + NADP+ <=> D-Ribulose 5-phosphate + CO2 + NADPH + H+ (R01528, EC 1.1.1.44). Catalysed by 6-phosphogluconate dehydrogenase: gnd (SAI3T3_1010980).
6-Phospho-D-gluconate <=> D-Ribulose 5-phosphate. 6-Phospho-D-gluconate + NAD+ <=> D-Ribulose 5-phosphate + CO2 + NADH + H+ (R10221, EC 1.1.1.343). Catalysed by 6-phosphogluconate dehydrogenase: gnd.
beta-D-Glucose 6-phosphate <=> D-Glucono-1,5-lactone 6-phosphate. beta-D-Glucose 6-phosphate + NAD+ <=> D-Glucono-1,5-lactone 6-phosphate + NADH + H+ (R10907, EC 1.1.1.363). Catalysed by glucose-6-phosphate 1-dehydrogenase: SAI3T3_1010930.
alpha-D-Glucose 6-phosphate <=> beta-D-Fructose 6-phosphate (R02740, EC 5.3.1.9). Catalysed by glucose-6-phosphate isomerase: SAI3T3_1006740.
alpha-D-Glucose 6-phosphate <=> D-Fructose 6-phosphate (R13199, EC 5.3.1.9). Catalysed by glucose-6-phosphate isomerase: SAI3T3_1006740.
D-Glucose 1-phosphate <=> D-Glucose 6-phosphate (R08639, EC 5.4.2.2). Catalysed by phosphoglucomutase: SAI3T3_1018550.
D-Glucose 6-phosphate <=> D-Glucose. ATP + D-Glucose <=> ADP + D-Glucose 6-phosphate (R00299, EC 2.7.1.2). Catalysed by glucokinase: glcK (SAI3T3_1011220).
D-Gluconic acid <=> 6-Phospho-D-gluconate. ATP + D-Gluconic acid <=> ADP + 6-Phospho-D-gluconate (R01737, EC 2.7.1.12). Catalysed by gluconokinase: gntK (SAI3T3_1018630).
D-Glucose 6-phosphate <=> D-Fructose 6-phosphate (R00771, EC 5.3.1.9). Catalysed by glucose-6-phosphate isomerase: SAI3T3_1006740.
1D-myo-Inositol 3-phosphate <=> myo-Inositol. 1D-myo-Inositol 3-phosphate + H2O <=> myo-Inositol + Orthophosphate (R01187, EC 3.1.3.25). Catalysed by myo-inositol-1(or 4)-monophosphatase: SAI3T3_1007890, SAI3T3_1017060.
L-Homoserine <=> O-Succinyl-L-homoserine. Succinyl-CoA + L-Homoserine <=> CoA + O-Succinyl-L-homoserine (R01777, EC 2.3.1.46). Catalysed by homoserine O-acetyltransferase/O-succinyltransferase: SAI3T3_1000100.
O-Succinyl-L-homoserine <=> Succinate + L-Cystathionine. O-Succinyl-L-homoserine + L-Cysteine <=> L-Cystathionine + Succinate (R03260, EC 2.5.1.48). Catalysed by cystathionine gamma-synthase: SAI3T3_1002770.
Succinate <=> Succinyl-CoA. ATP + Succinate + CoA <=> ADP + Orthophosphate + Succinyl-CoA (R00405, EC 6.2.1.5). Catalysed by succinyl-CoA synthetase alpha subunit: sucD (SAI3T3_1008900); succinyl-CoA synthetase beta subunit: sucC (SAI3T3_1008890).
Succinate <=> Fumarate. Quinone + Succinate <=> Hydroquinone + Fumarate (R02164, EC 1.3.5.1). Catalysed by succinate dehydrogenase flavoprotein subunit: SAI3T3_1008180; succinate dehydrogenase iron-sulfur subunit: SAI3T3_1008190; succinate dehydrogenase cytochrome b subunit: sdhC (SAI3T3_1008170).
L-Threonine <=> Glycine. L-Threonine <=> Glycine + Acetaldehyde (R00751, EC 4.1.2.48). Catalysed by threonine aldolase: gLY1 (SAI3T3_1009450).
L-Threonine <=> 2-Oxobutanoate. L-Threonine <=> 2-Oxobutanoate + Ammonia (R00996, EC 4.3.1.19). Catalysed by threonine dehydratase: SAI3T3_1010390, SAI3T3_1015150.
Penicillin <=> 6-Aminopenicillanate. Penicillin + H2O <=> Carboxylate + 6-Aminopenicillanate (R02170, EC 3.5.1.11). Catalysed by penicillin V amidase: SAI3T3_1002130.
Fe-coproporphyrin III <=> Coproporphyrin III. Fe-coproporphyrin III + 2 H+ <=> Coproporphyrin III + Fe2+ (R11329, EC 4.99.1.9). Catalysed by protoporphyrin/coproporphyrin ferrochelatase: hemH.
Aminofructose 6-phosphate <=> Iminoerythrose 4-phosphate. Aminofructose 6-phosphate + D-Ribose 5-phosphate <=> Iminoerythrose 4-phosphate + Sedoheptulose 7-phosphate (R06590, EC 2.2.1.1). Catalysed by transketolase: tktA.
4,4'-Diaponeurosporene <=> 4,4'-Diaponeurosporenic acid. 4,4'-Diaponeurosporene + 3 Reduced acceptor + 3 Oxygen <=> 4,4'-Diaponeurosporenic acid + 3 Acceptor + 4 H2O (R07654). Catalysed by diapolycopene oxygenase: SAI3T3_1019090.
4,4'-Diaponeurosporene <=> 4,4'-Diapolycopene. 4,4'-Diaponeurosporene + FAD <=> 4,4'-Diapolycopene + FADH2 (R09746, EC 1.3.8.2). Catalysed by 4,4'-diapophytoene desaturase: SAI3T3_1019060.
4,4'-Diapolycopene <=> 4,4'-Diapolycopenedial. 4,4'-Diapolycopene + 4 Reduced acceptor + 4 Oxygen <=> 4,4'-Diapolycopenedial + 4 Acceptor + 6 H2O (R09671, EC 1.14.99.44). Catalysed by diapolycopene oxygenase: SAI3T3_1019090.
4,4'-Diapolycopenedial <=> 4,4'-Diapolycopene-4,4'-dioate. 4,4'-Diapolycopenedial + 2 H2O + 2 Acceptor <=> 4,4'-Diapolycopene-4,4'-dioate + 2 Reduced acceptor (R11914, EC 1.2.99.10). Catalysed by 4,4'-diapolycopenoate synthase / 4,4'-diaponeurosporenal dehydrogenase: aldH.
AMP <=> ADP. ATP + AMP <=> 2 ADP (R00127, EC 2.7.4.3). Catalysed by adenylate kinase: adk (SAI3T3_1016540).
IMP <=> 1-(5'-Phosphoribosyl)-5-formamido-4-imidazolecarboxamide. IMP + H2O <=> 1-(5'-Phosphoribosyl)-5-formamido-4-imidazolecarboxamide (R01127, EC 3.5.4.10). Catalysed by phosphoribosylaminoimidazolecarboxamide formyltransferase / IMP cyclohydrolase: purH (SAI3T3_1007620).
IMP <=> Xanthosine 5'-phosphate. IMP + NAD+ + H2O <=> Xanthosine 5'-phosphate + NADH + H+ (R01130, EC 1.1.1.205). Catalysed by IMP dehydrogenase: guaB (SAI3T3_1002970).
Xanthosine 5'-phosphate <=> Xanthine. Xanthosine 5'-phosphate + Diphosphate <=> Xanthine + 5-Phospho-alpha-D-ribose 1-diphosphate (R02142, EC 2.4.2.22, 2.4.2.8). Catalysed by hypoxanthine phosphoribosyltransferase: hpt (SAI3T3_1003780); xanthine phosphoribosyltransferase: xprT (SAI3T3_1002950).
Xanthosine <=> Xanthine. Xanthosine + Orthophosphate <=> Xanthine + alpha-D-Ribose 1-phosphate (R02297, EC 2.4.2.1). Catalysed by purine-nucleoside phosphorylase: SAI3T3_1000910, deoD (SAI3T3_1015770).
L-Asparagine <=> L-Aspartate. L-Asparagine + H2O <=> L-Aspartate + Ammonia (R00485, EC 3.5.1.1). Catalysed by L-asparaginase: ansA (SAI3T3_1010700).
(S)-Lactate <=> Pyruvate. (S)-Lactate + NAD+ <=> Pyruvate + NADH + H+ (R00703, EC 1.1.1.27). Catalysed by L-lactate dehydrogenase: ldh (SAI3T3_1001840), ldh2 (SAI3T3_1019430).
Ethanol <=> Acetaldehyde. Ethanol + NAD+ <=> Acetaldehyde + NADH + H+ (R00754, EC 1.1.1.1). Catalysed by acetaldehyde dehydrogenase / alcohol dehydrogenase: adhE (SAI3T3_1001030); alcohol dehydrogenase, propanol-preferring: SAI3T3_1004680.
5-Phosphoribosylamine <=> 5-Phospho-alpha-D-ribose 1-diphosphate. 5-Phosphoribosylamine + Diphosphate + L-Glutamate <=> L-Glutamine + 5-Phospho-alpha-D-ribose 1-diphosphate + H2O (R01072, EC 2.4.2.14). Catalysed by amidophosphoribosyltransferase: SAI3T3_1007590.
L-Leucine <=> 4-Methyl-2-oxopentanoate. L-Leucine + 2-Oxoglutarate <=> 4-Methyl-2-oxopentanoate + L-Glutamate (R01090, EC 2.6.1.42). Catalysed by branched-chain amino acid aminotransferase: ilvE.
alpha-D-Glucose <=> beta-D-Glucose (R01602, EC 5.1.3.3). Catalysed by aldose 1-epimerase: SAI3T3_1017310.
beta-D-Glucose <=> beta-D-Glucose 6-phosphate. ATP + beta-D-Glucose <=> ADP + beta-D-Glucose 6-phosphate (R01600, EC 2.7.1.2). Catalysed by glucokinase: glcK.
alpha-D-Glucose <=> alpha-D-Glucose 6-phosphate. ATP + alpha-D-Glucose <=> ADP + alpha-D-Glucose 6-phosphate (R01786, EC 2.7.1.2). Catalysed by glucokinase: glcK.
(R,R)-Butane-2,3-diol <=> (R)-Acetoin. (R,R)-Butane-2,3-diol + NAD+ <=> (R)-Acetoin + NADH + H+ (R02946, EC 1.1.1.4). Catalysed by meso-butanediol dehydrogenase / (S,S)-butanediol dehydrogenase / diacetyl reductase: SAI3T3_1000820.
Links (S)-2-Methylbutanoyl-CoA and CoA. (S)-2-Methylbutanoyl-CoA + Enzyme N6-(dihydrolipoyl)lysine <=> CoA + [Dihydrolipoyllysine-residue (2-methylpropanoyl)transferase] S-(2-methylbutanoyl)dihydrolipoyllysine (R03174, EC 2.3.1.168). Catalysed by 2-oxoisovalerate dehydrogenase E2 component (dihydrolipoyl transacylase): bmfBB (SAI3T3_1011010).
(S,S)-Butane-2,3-diol <=> (S)-Acetoin. (S,S)-Butane-2,3-diol + NAD+ <=> (S)-Acetoin + NADH + H+ (R03707, EC 1.1.1.76). Catalysed by meso-butanediol dehydrogenase / (S,S)-butanediol dehydrogenase / diacetyl reductase: SAI3T3_1000820.
5-Phosphoribosylamine <=> 5'-Phosphoribosylglycinamide. ATP + 5-Phosphoribosylamine + Glycine <=> ADP + Orthophosphate + 5'-Phosphoribosylglycinamide (R04144, EC 6.3.4.13). Catalysed by phosphoribosylamine---glycine ligase: SAI3T3_1007630.
5'-Phosphoribosylglycinamide <=> 5'-Phosphoribosyl-N-formylglycinamide. 10-Formyltetrahydrofolate + 5'-Phosphoribosylglycinamide <=> Tetrahydrofolate + 5'-Phosphoribosyl-N-formylglycinamide (R04325, EC 2.1.2.2). Catalysed by phosphoribosylglycinamide formyltransferase 1: purN (SAI3T3_1007610).
5'-Phosphoribosyl-N-formylglycinamide <=> 2-(Formamido)-N1-(5'-phosphoribosyl)acetamidine. ATP + 5'-Phosphoribosyl-N-formylglycinamide + L-Glutamine + H2O <=> ADP + Orthophosphate + 2-(Formamido)-N1-(5'-phosphoribosyl)acetamidine + L-Glutamate (R04463, EC 6.3.5.3). Catalysed by phosphoribosylformylglycinamidine synthase subunit PurQ / glutaminase: purQ; phosphoribosylformylglycinamidine synthase subunit PurL: purL (SAI3T3_1007580).
2-(Formamido)-N1-(5'-phosphoribosyl)acetamidine <=> Aminoimidazole ribotide. ATP + 2-(Formamido)-N1-(5'-phosphoribosyl)acetamidine <=> ADP + Orthophosphate + Aminoimidazole ribotide (R04208, EC 6.3.3.1). Catalysed by phosphoribosylformylglycinamidine cyclo-ligase: purM (SAI3T3_1007600).
Aminoimidazole ribotide <=> 5-Carboxyamino-1-(5-phospho-D-ribosyl)imidazole. ATP + Aminoimidazole ribotide + HCO3- <=> ADP + Orthophosphate + 5-Carboxyamino-1-(5-phospho-D-ribosyl)imidazole (R07404, EC 6.3.4.18). Catalysed by 5-(carboxyamino)imidazole ribonucleotide synthase: SAI3T3_1007550.
5-Carboxyamino-1-(5-phospho-D-ribosyl)imidazole <=> 1-(5-Phospho-D-ribosyl)-5-amino-4-imidazolecarboxylate (R07405, EC 5.4.99.18). Catalysed by 5-(carboxyamino)imidazole ribonucleotide mutase: SAI3T3_1007540.
1-(5-Phospho-D-ribosyl)-5-amino-4-imidazolecarboxylate <=> 1-(5'-Phosphoribosyl)-5-amino-4-(N-succinocarboxamide)-imidazole. ATP + 1-(5-Phospho-D-ribosyl)-5-amino-4-imidazolecarboxylate + L-Aspartate <=> ADP + Orthophosphate + 1-(5'-Phosphoribosyl)-5-amino-4-(N-succinocarboxamide)-imidazole (R04591, EC 6.3.2.6). Catalysed by phosphoribosylaminoimidazole-succinocarboxamide synthase: purC (SAI3T3_1007560).
1-(5'-Phosphoribosyl)-5-amino-4-(N-succinocarboxamide)-imidazole <=> 1-(5'-Phosphoribosyl)-5-amino-4-imidazolecarboxamide. 1-(5'-Phosphoribosyl)-5-amino-4-(N-succinocarboxamide)-imidazole <=> Fumarate + 1-(5'-Phosphoribosyl)-5-amino-4-imidazolecarboxamide (R04559, EC 4.3.2.2). Catalysed by adenylosuccinate lyase: purB (SAI3T3_1014470).
1-(5'-Phosphoribosyl)-5-amino-4-imidazolecarboxamide <=> 1-(5'-Phosphoribosyl)-5-formamido-4-imidazolecarboxamide. 10-Formyltetrahydrofolate + 1-(5'-Phosphoribosyl)-5-amino-4-imidazolecarboxamide <=> Tetrahydrofolate + 1-(5'-Phosphoribosyl)-5-formamido-4-imidazolecarboxamide (R04560, EC 2.1.2.3). Catalysed by phosphoribosylaminoimidazolecarboxamide formyltransferase / IMP cyclohydrolase: purH.
N6-Acetyl-LL-2,6-diaminoheptanedioate <=> N-Acetyl-L-2-amino-6-oxopimelate. N6-Acetyl-LL-2,6-diaminoheptanedioate + 2-Oxoglutarate <=> N-Acetyl-L-2-amino-6-oxopimelate + L-Glutamate (R04467, EC 2.6.1.-). Catalysed by aminotransferase: SAI3T3_1007430.
2-Octaprenyl-6-methoxy-1,4-benzoquinone <=> 2-Octaprenyl-3-methyl-6-methoxy-1,4-benzoquinone. 2-Octaprenyl-6-methoxy-1,4-benzoquinone + S-Adenosyl-L-methionine <=> 2-Octaprenyl-3-methyl-6-methoxy-1,4-benzoquinone + S-Adenosyl-L-homocysteine (R04990). Catalysed by demethylmenaquinone methyltransferase / 2-methoxy-6-polyprenyl-1,4-benzoquinol methylase: ubiE.
meso-2,3-Butanediol <=> (R)-Acetoin. meso-2,3-Butanediol + NAD+ <=> (R)-Acetoin + NADH + H+ (R10505, EC 1.1.1.-). Catalysed by meso-butanediol dehydrogenase / (S,S)-butanediol dehydrogenase / diacetyl reductase: SAI3T3_1000820.
UDP-glucose <=> D-Glucose 1-phosphate. UTP + D-Glucose 1-phosphate <=> Diphosphate + UDP-glucose (R00289, EC 2.7.7.9). Catalysed by UTP--glucose-1-phosphate uridylyltransferase: gtaB (SAI3T3_1018600).
D-Fructose <=> D-Fructose 6-phosphate. ATP + D-Fructose <=> ADP + D-Fructose 6-phosphate (R00760, EC 2.7.1.4). Catalysed by fructokinase: SAI3T3_1014970.
Sucrose <=> D-Fructose. Sucrose + H2O <=> D-Fructose + D-Glucose (R00801, EC 3.2.1.20, 3.2.1.26). Catalysed by alpha-glucosidase: SAI3T3_1010950; beta-fructofuranosidase: scrB (SAI3T3_1014980).
(S)-3-Methyl-2-oxopentanoic acid + Enzyme N6-(lipoyl)lysine <=> [Dihydrolipoyllysine-residue (2-methylpropanoyl)transferase] S-(2-methylbutanoyl)dihydrolipoyllysine + CO2 (R04225, EC 1.2.4.4). Catalysed by 2-oxoisovalerate dehydrogenase E1 component subunit alpha: bfmBAA (SAI3T3_1011030); 2-oxoisovalerate dehydrogenase E1 component subunit beta: bfmBAB (SAI3T3_1011020).
Enzyme N6-(dihydrolipoyl)lysine + NAD+ <=> Enzyme N6-(lipoyl)lysine + NADH + H+ (R07618, EC 1.8.1.4). Catalysed by dihydrolipoyl dehydrogenase: pdhD, SAI3T3_1011040.
Sinigrin-6-phosphate + H2O <=> Allyl isothiocyanate + Sulfate + D-Glucose 6-phosphate (R13792, EC 3.2.1.86). Catalysed by 6-phospho-beta-glucosidase: bglA (SAI3T3_1002060).

[Other genes on the map]
SAI3T3_1014520: Nitric oxide synthase oxygenase [K00491; EC 1.14.14.47]
plsX (SAI3T3_1008770): Phosphate acyltransferase [K03621; EC 2.3.1.274]

This pathway is Biosynthesis of secondary metabolites - Staphylococcus aureus subsp. aureus ST228/15532 (MRSA).
KEGG pathway sauk01110

[Modules complete in this genome]
Cysteine biosynthesis, serine => cysteine (M00021)
Shikimate pathway, phosphoenolpyruvate + erythrose-4P => chorismate (M00022)
C10-C20 isoprenoid biosynthesis, bacteria (M00364)
Threonine biosynthesis, aspartate => homoserine => threonine (M00018)
Leucine biosynthesis, 2-oxoisovalerate => 2-oxoisocaproate (M00432)
Staphyloferrin B biosynthesis, L-serine => staphyloferrin B (M00875)
Staphyloferrin A biosynthesis, L-ornithine => staphyloferrin A (M00876)
Staphyloxanthin biosynthesis, bacteria, farnesyl-PP => staphyloxanthin (M01038)
